A KEGG organism pathway
Organism: Lactobacillus helveticus H9 (Prokaryotes > Bacteria > Bacilli > Lactobacillus)
The steps and any description are KEGG's general ones. This genome's genes are matched to them by orthology.

[Reaction sequence 1 (genes listed for only part of it)]
(1) GTP => Formamidopyrimidine nucleoside triphosphate. GTP + H2O <=> Formamidopyrimidine nucleoside triphosphate (R00428, EC 3.5.4.16). Catalysed by GTP cyclohydrolase IA: LBH_0972.
(2) Formamidopyrimidine nucleoside triphosphate => 2,5-Diaminopyrimidine nucleoside triphosphate. Formamidopyrimidine nucleoside triphosphate + H2O <=> 2,5-Diaminopyrimidine nucleoside triphosphate + Formate (R05046, EC 3.5.4.16). Catalysed by GTP cyclohydrolase IA: LBH_0972.
(3) 2,5-Diaminopyrimidine nucleoside triphosphate <=> 2,5-Diamino-6-(5'-triphosphoryl-3',4'-trihydroxy-2'-oxopentyl)-amino-4-oxopyrimidine (R05048, EC 3.5.4.16). Catalysed by GTP cyclohydrolase IA: LBH_0972.
(4) 2,5-Diamino-6-(5'-triphosphoryl-3',4'-trihydroxy-2'-oxopentyl)-amino-4-oxopyrimidine => 7,8-Dihydroneopterin 3'-triphosphate. 7,8-Dihydroneopterin 3'-triphosphate + H2O <=> 2,5-Diamino-6-(5'-triphosphoryl-3',4'-trihydroxy-2'-oxopentyl)-amino-4-oxopyrimidine (R04639, EC 3.5.4.16). Catalysed by GTP cyclohydrolase IA: LBH_0972.
(5) 7,8-Dihydroneopterin 3'-triphosphate => Dihydroneopterin phosphate. 7,8-Dihydroneopterin 3'-triphosphate + H2O <=> Dihydroneopterin phosphate + Diphosphate (R04638, EC 3.6.1.67). Catalysed by dihydroneopterin triphosphate pyrophosphohydrolase: LBH_0975.
(6) Dihydroneopterin phosphate => 7,8-Dihydroneopterin. Reaction R04621. No gene is listed for this step.
(7) 7,8-Dihydroneopterin => 6-(Hydroxymethyl)-7,8-dihydropterin. 7,8-Dihydroneopterin <=> Glycolaldehyde + 6-(Hydroxymethyl)-7,8-dihydropterin (R03504, EC 4.1.2.25). Catalysed by 7,8-dihydroneopterin aldolase/epimerase/oxygenase: LBH_0971.
(8) 6-(Hydroxymethyl)-7,8-dihydropterin => 6-Hydroxymethyl-7,8-dihydropterin diphosphate. ATP + 6-(Hydroxymethyl)-7,8-dihydropterin <=> AMP + 6-Hydroxymethyl-7,8-dihydropterin diphosphate (R03503, EC 2.7.6.3). Catalysed by 2-amino-4-hydroxy-6-hydroxymethyldihydropteridine diphosphokinase: LBH_0972.
(9) From the product of step 7: 6-(Hydroxymethyl)-7,8-dihydropterin => Dihydropteroate. 6-(Hydroxymethyl)-7,8-dihydropterin + 4-Aminobenzoate <=> Dihydropteroate + H2O (R03066, EC 2.5.1.15). Catalysed by dihydropteroate synthase: folP (LBH_0974).
(10) From the product of step 8: 6-Hydroxymethyl-7,8-dihydropterin diphosphate => Dihydropteroate. 6-Hydroxymethyl-7,8-dihydropterin diphosphate + 4-Aminobenzoate <=> Diphosphate + Dihydropteroate (R03067, EC 2.5.1.15). Catalysed by dihydropteroate synthase: folP.
(11) Dihydropteroate => Dihydrofolate. ATP + Dihydropteroate + L-Glutamate <=> ADP + Orthophosphate + Dihydrofolate (R02237, EC 6.3.2.12, 6.3.2.17). Catalysed by dihydrofolate synthase / folylpolyglutamate synthase: LBH_0694, LBH_0973.
(12) Dihydrofolate <=> Tetrahydrofolate. Tetrahydrofolate + NAD+ <=> Dihydrofolate + NADH + H+ (R00936, EC 1.5.1.3). Catalysed by dihydrofolate reductase: LBH_0788. Alternatively: Tetrahydrofolate + NADP+ <=> Dihydrofolate + NADPH + H+ (R00939, EC 1.5.1.3). Catalysed by dihydrofolate reductase: LBH_0788.

[Further reactions]
* 7,8-Dihydroneopterin => 7,8-Dihydroxanthopterin. 7,8-Dihydroneopterin + Oxygen <=> 7,8-Dihydroxanthopterin + Formate + Glycolaldehyde (R11037, EC 1.13.11.81). Catalysed by 7,8-dihydroneopterin aldolase/epimerase/oxygenase: LBH_0971.
* 7,8-Dihydroneopterin <=> 7,8-Dihydromonapterin (R11073, EC 5.1.99.8). Catalysed by 7,8-dihydroneopterin aldolase/epimerase/oxygenase: LBH_0971.
* Dihydrofolate <=> Folate. Dihydrofolate + NAD+ <=> Folate + NADH + H+ (R02235, EC 1.5.1.3). Catalysed by dihydrofolate reductase: LBH_0788.
* Folate => Tetrahydrofolate. Tetrahydrofolate + 2 NAD+ <=> Folate + 2 NADH + 2 H+ (R00937, EC 1.5.1.3). Catalysed by dihydrofolate reductase: LBH_0788.
* Tetrahydrofolate <=> THF-L-glutamate. ATP + Tetrahydrofolate + L-Glutamate <=> ADP + Orthophosphate + THF-L-glutamate (R00942, EC 6.3.2.17). Catalysed by dihydrofolate synthase / folylpolyglutamate synthase: LBH_0694, LBH_0973.
* Folate => Tetrahydrofolate. Tetrahydrofolate + 2 NADP+ <=> Folate + 2 NADPH + 2 H+ (R00940, EC 1.5.1.3). Catalysed by dihydrofolate reductase: LBH_0788.
* Dihydrofolate <=> Folate. Dihydrofolate + NADP+ <=> Folate + NADPH + H+ (R02236, EC 1.5.1.3). Catalysed by dihydrofolate reductase: LBH_0788.
* 7,8-Dihydrobiopterin => Tetrahydrobiopterin. Tetrahydrobiopterin + NADP+ <=> 7,8-Dihydrobiopterin + NADPH + H+ (R11765, EC 1.5.1.3). Catalysed by dihydrofolate reductase: LBH_0788.
* THF-polyglutamate <=> THF-polyglutamate. ATP + THF-polyglutamate(n) + L-Glutamate <=> ADP + Orthophosphate + THF-polyglutamate(n+1) (R04241, EC 6.3.2.17). Catalysed by dihydrofolate synthase / folylpolyglutamate synthase: LBH_0694, LBH_0973.

The pathway described above: Folate biosynthesis - Lactobacillus helveticus H9
KEGG pathway lhh00790
Class: Metabolism > Metabolism of cofactors and vitamins

[Modules complete in this genome]
* Tetrahydrofolate biosynthesis, GTP => THF (M00126)
